Cardiolipin Biosynthesis CL(a-13:0/i-24:0/i-22:0/i-16:0) (SMP0049097, PW050005)

Organism: Homo sapiens
Category: Disease

Summary:
Cardiolipin (CL) is an important component of the inner mitochondrial membrane where it constitutes about 20% of the total lipid composition. It is essential for the optimal function of numerous enzymes that are involved in mitochondrial energy metabolism. (Wikipedia) Cardiolipin biosynthesis occurs mainly in the mitochondria, but there also exists an alternative synthesis route for CDP-diacylglycerol that takes place in the endoplasmic reticulum. This second route may supplement this pathway. All membrane-localized enzymes are coloured dark green in the image. First, dihydroxyacetone phosphate (or glycerone phosphate) from glycolysis is used by the cytosolic enzyme glycerol-3-phosphate dehydrogenase [NAD(+)] to synthesize sn-glycerol 3-phosphate. Second, the mitochondrial outer membrane enzyme glycerol-3-phosphate acyltransferase esterifies an acyl-group to the sn-1 position of sn-glycerol 3-phosphate to form 1-acyl-sn-glycerol 3-phosphate (lysophosphatidic acid or LPA). Third, the enzyme 1-acyl-sn-glycerol-3-phosphate acyltransferase converts LPA into phosphatidic acid (PA or 1,2-diacyl-sn-glycerol 3-phosphate) by esterifying an acyl-group to the sn-2 position of the glycerol backbone. PA is then transferred to the inner mitochondrial membrane to continue cardiolipin synthesis. Fourth, magnesium-dependent phosphatidate cytidylyltransferase catalyzes the conversion of PA into CDP-diacylglycerol. Fifth, CDP-diacylglycerol--glycerol-3-phosphate 3-phosphatidyltransferase synthesizes phosphatidylglycerophosphate (PGP). Sixth, phosphatidylglycerophosphatase and protein-tyrosine phosphatase dephosphorylates PGP to form phosphatidylglycerol (PG). Last, cardiolipin synthase catalyzes the synthesis of cardiolipin by transferring a phosphatidyl group from a second CDP-diacylglycerol to PG. It requires a divalent metal cation cofactor. Newly synthesized cardiolipins undergo remodeling, a process carried out by the enzyme tafazzin. A mutated tafazzin gene disrupts this post-synthetic remodeling and causes Barth syndrome (BTHS), an X-linked human disease (PMID: 16973164). BTHS patients seem to lack acyl specificity and consequently, many potential cardiolipin species can exist (PMID: 16226238).

Proteins:
Phosphatidate cytidylyltransferase 2 (CDS2, O95674); Cardiolipin synthase (CRLS1, Q9UJA2); CDP-diacylglycerol--glycerol-3-phosphate 3-phosphatidyltransferase, mitochondrial (PGS1, Q32NB8); Glycerol-3-phosphate acyltransferase 1, mitochondrial (GPAM, Q9HCL2); Glycerol-3-phosphate dehydrogenase [NAD(+)], cytoplasmic (GPD1, P21695); Phosphatidylglycerophosphatase and protein-tyrosine phosphatase 1 (PTPMT1, Q8WUK0); 1-acyl-sn-glycerol-3-phosphate acyltransferase epsilon (AGPAT5, Q9NUQ2)

Metabolites:
Anteisotridecanoyl-CoA; CDP-DG(a-13:0/i-24:0); CDP-DG(i-22:0/i-16:0); CL(a-13:0/i-24:0/i-22:0/i-16:0); Coenzyme A; Cytidine monophosphate; Cytidine triphosphate; Dihydroxyacetone phosphate; Glycerol 3-phosphate; Hydrogen Ion; Isotetracosanoyl-CoA; LPA(a-13:0/0:0); NAD; NADH; PA(a-13:0/i-24:0); PG(a-13:0/i-24:0); PGP(a-13:0/i-24:0); Phosphate; Pyrophosphate; Water

Reactions:
1. NADH + Dihydroxyacetone phosphate + Hydrogen Ion => NAD + Glycerol 3-phosphate; enzyme: Glycerol-3-phosphate dehydrogenase [NAD(+)], cytoplasmic (GPD1)
2. Anteisotridecanoyl-CoA + Glycerol 3-phosphate => Coenzyme A + LPA(a-13:0/0:0); enzyme: Glycerol-3-phosphate acyltransferase 1, mitochondrial (GPAM)
3. Isotetracosanoyl-CoA + LPA(a-13:0/0:0) => Coenzyme A + PA(a-13:0/i-24:0); enzyme: 1-acyl-sn-glycerol-3-phosphate acyltransferase epsilon (AGPAT5)
4. PA(a-13:0/i-24:0) + Cytidine triphosphate => CDP-DG(a-13:0/i-24:0) + Pyrophosphate; enzyme: Phosphatidate cytidylyltransferase 2 (CDS2); EC 2.7.7.41
5. CDP-DG(a-13:0/i-24:0) + Glycerol 3-phosphate => Cytidine monophosphate + PGP(a-13:0/i-24:0); enzyme: CDP-diacylglycerol--glycerol-3-phosphate 3-phosphatidyltransferase, mitochondrial (PGS1); EC 2.7.8.5
6. Water + PGP(a-13:0/i-24:0) => PG(a-13:0/i-24:0) + Phosphate; enzyme: Phosphatidylglycerophosphatase and protein-tyrosine phosphatase 1 (PTPMT1)
7. CDP-DG(i-22:0/i-16:0) + PG(a-13:0/i-24:0) => Cytidine monophosphate + CL(a-13:0/i-24:0/i-22:0/i-16:0); enzyme: Cardiolipin synthase (CRLS1)

Linked pathways:
Glycolysis via Dihydroxyacetone phosphate

References:
PMID 16678169, PMID 21173190, PMID 22409430, PMID 18238778, PMID 16460752, PMID 24549054, PMID 7772607, PMID 14702039, PMID 17974005